# Citrate cycle (TCA cycle) - Rhizobium etli bv. mimosae IE4771
KEGG pathway rei00020
Organism: Rhizobium etli bv. mimosae IE4771 (Prokaryotes > Bacteria > Alphaproteobacteria > Rhizobium)
Genes are placed on KEGG's reference pathway by orthology. The organism may not use every step.
Class: Metabolism > Carbohydrate metabolism

[Citrate cycle (TCA cycle, Krebs cycle) (module M00009, complete in this genome)]
1) Acetyl-CoA + Oxaloacetate <=> Citrate. Citrate + CoA <=> Acetyl-CoA + H2O + Oxaloacetate (R00351, EC 2.3.3.1). Catalysed by citrate synthase: IE4771_CH02284, citA (IE4771_CH02285), gltA (IE4771_CH02057).
2) Citrate <=> Isocitrate. Citrate <=> cis-Aconitate + H2O (R01325, EC 4.2.1.3). Catalysed by aconitate hydratase: acnA-2 (IE4771_CH04278), acnA-1 (IE4771_CH00971). Then: Isocitrate <=> cis-Aconitate + H2O (R01900, EC 4.2.1.3). Catalysed by aconitate hydratase: acnA-2, acnA-1. Alternatively: Citrate <=> Isocitrate (R01324, EC 4.2.1.3). Catalysed by aconitate hydratase: acnA-2, acnA-1.
3) Isocitrate => 2-Oxoglutarate. Isocitrate + NADP+ <=> Oxalosuccinate + NADPH + H+ (R01899, EC 1.1.1.42). Catalysed by isocitrate dehydrogenase: icd (IE4771_CH02448). Then: Oxalosuccinate <=> 2-Oxoglutarate + CO2 (R00268, EC 1.1.1.42). Catalysed by isocitrate dehydrogenase: icd. Alternatively: Isocitrate + NADP+ <=> 2-Oxoglutarate + CO2 + NADPH + H+ (R00267, EC 1.1.1.42). Catalysed by isocitrate dehydrogenase: icd.
4) 2-Oxoglutarate + Enzyme N6-(lipoyl)lysine => [Dihydrolipoyllysine-residue succinyltransferase] S-succinyldihydrolipoyllysine. 2-Oxoglutarate + Thiamin diphosphate <=> 3-Carboxy-1-hydroxypropyl-ThPP + CO2 (R00621, EC 1.2.4.2). Catalysed by 2-oxoglutarate dehydrogenase E1 component: sucA (IE4771_CH04214). Then: 3-Carboxy-1-hydroxypropyl-ThPP + Enzyme N6-(lipoyl)lysine <=> [Dihydrolipoyllysine-residue succinyltransferase] S-succinyldihydrolipoyllysine + Thiamin diphosphate (R03316, EC 1.2.4.2). Catalysed by 2-oxoglutarate dehydrogenase E1 component: sucA. Alternatively: 2-Oxoglutarate + Enzyme N6-(lipoyl)lysine <=> [Dihydrolipoyllysine-residue succinyltransferase] S-succinyldihydrolipoyllysine + CO2 (R01700, EC 1.2.4.2). Catalysed by 2-oxoglutarate dehydrogenase E1 component: sucA.
5) [Dihydrolipoyllysine-residue succinyltransferase] S-succinyldihydrolipoyllysine <=> Succinyl-CoA + Enzyme N6-(dihydrolipoyl)lysine. Succinyl-CoA + Enzyme N6-(dihydrolipoyl)lysine <=> CoA + [Dihydrolipoyllysine-residue succinyltransferase] S-succinyldihydrolipoyllysine (R02570, EC 2.3.1.61). Catalysed by 2-oxoglutarate dehydrogenase E2 component (dihydrolipoamide succinyltransferase): sucB (IE4771_CH04212).
6) Enzyme N6-(dihydrolipoyl)lysine <=> Enzyme N6-(lipoyl)lysine. Enzyme N6-(dihydrolipoyl)lysine + NAD+ <=> Enzyme N6-(lipoyl)lysine + NADH + H+ (R07618, EC 1.8.1.4). Catalysed by dihydrolipoyl dehydrogenase: IE4771_CH04207, lpdA (IE4771_CH02070), lpdV (IE4771_PE00073).
7) Succinyl-CoA <=> Succinate. ATP + Succinate + CoA <=> ADP + Orthophosphate + Succinyl-CoA (R00405, EC 6.2.1.5). Catalysed by succinyl-CoA synthetase alpha subunit: sucD (IE4771_CH04215); succinyl-CoA synthetase beta subunit: sucC (IE4771_CH04216).
8) Succinate <=> Fumarate. Quinone + Succinate <=> Hydroquinone + Fumarate (R02164, EC 1.3.5.1). Catalysed by succinate dehydrogenase flavoprotein subunit: sdhA (IE4771_CH04222); succinate dehydrogenase iron-sulfur subunit: sdhB (IE4771_CH04221); succinate dehydrogenase cytochrome b subunit: sdhC (IE4771_CH04224); succinate dehydrogenase membrane anchor subunit: sdhD (IE4771_CH04223).
9) Fumarate <=> (S)-Malate. (S)-Malate <=> Fumarate + H2O (R01082, EC 4.2.1.2). Catalysed by fumarate hydratase, class I: fumA (IE4771_CH02514); fumarate hydratase, class II: fumC (IE4771_CH02511).
10) (S)-Malate <=> Oxaloacetate. (S)-Malate + NAD+ <=> Oxaloacetate + NADH + H+ (R00342, EC 1.1.1.37). Catalysed by malate dehydrogenase: mdh (IE4771_CH04217).

[Pyruvate oxidation, pyruvate => acetyl-CoA (module M00307, complete in this genome)]
1) Pyruvate + Thiamin diphosphate => 2-(alpha-Hydroxyethyl)thiamine diphosphate. Pyruvate + Thiamin diphosphate <=> 2-(alpha-Hydroxyethyl)thiamine diphosphate + CO2 (R00014, EC 1.2.4.1). Catalysed by pyruvate dehydrogenase E1 component subunit alpha: pdhA (IE4771_CH02065); pyruvate dehydrogenase E1 component subunit beta: pdhB (IE4771_CH02066).
2) 2-(alpha-Hydroxyethyl)thiamine diphosphate + Enzyme N6-(lipoyl)lysine <=> [Dihydrolipoyllysine-residue acetyltransferase] S-acetyldihydrolipoyllysine + Thiamin diphosphate (R03270, EC 1.2.4.1). Catalysed by pyruvate dehydrogenase E1 component subunit alpha: pdhA; pyruvate dehydrogenase E1 component subunit beta: pdhB.
3) [Dihydrolipoyllysine-residue acetyltransferase] S-acetyldihydrolipoyllysine <=> Acetyl-CoA + Enzyme N6-(dihydrolipoyl)lysine. Acetyl-CoA + Enzyme N6-(dihydrolipoyl)lysine <=> CoA + [Dihydrolipoyllysine-residue acetyltransferase] S-acetyldihydrolipoyllysine (R02569, EC 2.3.1.12). Catalysed by pyruvate dehydrogenase E2 component (dihydrolipoyllysine-residue acetyltransferase): pdhC (IE4771_CH02067).
Alternative to steps 1-3: Pyruvate => Acetyl-CoA. Pyruvate + CoA + NAD+ <=> Acetyl-CoA + CO2 + NADH + H+ (R00209, EC 1.2.1.104). Catalysed by pyruvate dehydrogenase E1 component subunit alpha: pdhA; pyruvate dehydrogenase E1 component subunit beta: pdhB; dihydrolipoyl dehydrogenase: IE4771_CH04207, lpdA, lpdV; pyruvate dehydrogenase E2 component (dihydrolipoyllysine-residue acetyltransferase): pdhC.
4) Enzyme N6-(dihydrolipoyl)lysine <=> Enzyme N6-(lipoyl)lysine. Reaction R07618 (IE4771_CH04207, lpdA, lpdV), as in step 6 of module M00009.

[Further reactions]
Oxaloacetate => Phosphoenolpyruvate. ATP + Oxaloacetate <=> ADP + Phosphoenolpyruvate + CO2 (R00341, EC 4.1.1.49). Catalysed by phosphoenolpyruvate carboxykinase (ATP): pckA (IE4771_CH00037).
Pyruvate => Oxaloacetate. ATP + Pyruvate + HCO3- <=> ADP + Orthophosphate + Oxaloacetate (R00344, EC 6.4.1.1). Catalysed by pyruvate carboxylase: pyc (IE4771_CH04338).

[Modules complete in this genome]
Citrate cycle, first carbon oxidation, oxaloacetate => 2-oxoglutarate (M00010)
Citrate cycle, second carbon oxidation, 2-oxoglutarate => oxaloacetate (M00011)
Gluconeogenesis, oxaloacetate => fructose-6P (M00003)
Citrate cycle (TCA cycle, Krebs cycle) (M00009)
Pyruvate oxidation, pyruvate => acetyl-CoA (M00307)
